Fatty acid biosynthesis in Escherichia coli IHE3034
Subsystem of AGORA2 Escherichia coli IHE3034, a genome-scale metabolic model of Escherichia coli IHE3034, version 2.01. It holds 3 reactions and 2 genes.

- 3-Hydroxy-OPC4-CoA + NAD+ <-> 3-Oxo-OPC4-CoA + H+ + NADH in the cytosol. 3-Hydroxy-OPC4-CoA :NAD+ Oxidoreductase, encoded by ECOK1_RS13650 or ECOK1_RS22290.
- 3-Hydroxy-OPC6-CoA + NAD+ <-> 3-Oxo-OPC6-CoA + H+ + NADH in the cytosol. 3-Hydroxy-OPC6-CoA:NAD+ Oxidoreductase, encoded by ECOK1_RS22290 or ECOK1_RS13650.
- 3-Hydroxy-OPC8-CoA + NAD+ <-> 3-Oxo-OPC8-CoA + H+ + NADH in the cytosol. 3-Hydroxy-OPC8-CoA:NAD+ Oxidoreductase, encoded by ECOK1_RS22290 or ECOK1_RS13650.

Genes: ECOK1_RS13650, ECOK1_RS22290